Achromobacter xylosoxidans GCA_001299055.1 (cristalzucsd/Achromobacter_xylosoxidans): Alternate Carbon Metabolism
Organism: Achromobacter xylosoxidans
169 reactions and 153 genes.
The model file names no subsystems; reactions are grouped by the subsystem or pathway that their identifiers have in BiGG, VMH, KEGG or MetaCyc, so a group may be only a fragment of its pathway.

- Alpha-D-Ribose 1-phosphate <=> Alpha-D-Ribose 5-phosphate in the cytoplasm. Phosphopentomutase (EC 5.4.2.7, 5.4.2.2), encoded by G_CUJ45886__46__1 [CUJ45886.1] or G_CUI79348__46__1 [CUI79348.1].
- Alpha-D-Ribose 5-phosphate + H2O => D-Ribose + Phosphate in the cytoplasm. Ribose 5-phosphate phosphatase, encoded by G_CUI95831__46__1 [CUI95831.1].
- D-Ribose + ATP => Alpha-D-Ribose 5-phosphate + H+ + ADP in the cytoplasm. Ribokinase (EC 2.7.1.15), encoded by G_CUJ35146__46__1 [CUJ35146.1].
- D-Ribulose 5-phosphate <=> D-Arabinose 5-phosphate in the cytoplasm. Arabinose-5-phosphate isomerase (EC 5.3.1.13), encoded by G_CUJ58120__46__1 [CUJ58120.1].
- NADP+ + H2O + Acetaldehyde => Acetate + 2 H+ + NADPH in the cytoplasm. Aldehyde dehydrogenase (acetaldehyde, NADP) (EC 1.2.1.4, 1.2.1.-, 1.2.1.5), encoded by G_CUI57668__46__1 [CUI57668.1] or G_CUJ31585__46__1 [CUJ31585.1] or G_CUI76794__46__1 [CUI76794.1] or G_CUJ41478__46__1 [CUJ41478.1] or G_CUJ69502__46__1 [CUJ69502.1].
- L-Rhamnose <=> L-Rhamnulose in the cytoplasm. L-rhamnose isomerase (EC 5.3.1.14), no gene assigned.
- ATP + L-Rhamnulose => H+ + ADP + L-Rhamnulose 1-phosphate in the cytoplasm. Rhamnulokinase (EC 2.7.1.5), no gene assigned.
- L-Rhamnulose 1-phosphate <=> Dihydroxyacetone phosphate + L-Lactaldehyde in the cytoplasm. Rhamnulose-1-phosphate aldolase (EC 4.1.2.19), encoded by G_CUI56858__46__1 [CUI56858.1].
- D-Tagatose 1,6-biphosphate <=> Dihydroxyacetone phosphate + Glyceraldehyde 3-phosphate in the cytoplasm. Tagatose-bisphosphate aldolase (EC 4.1.2.40), encoded by G_CUJ14063__46__1 [CUJ14063.1].
- Glycerol 3-phosphate + NADP+ <=> Dihydroxyacetone phosphate + H+ + NADPH in the cytoplasm. Glycerol-3-phosphate dehydrogenase (NADP) (EC 1.1.1.94), encoded by G_CUJ73891__46__1 [CUJ73891.1].
- Dihydroxyacetone phosphate + H2O => Phosphate + Dihydroxyacetone in the cytoplasm. Alkaline phosphatase (EC 3.1.3.2, 3.1.3.1), encoded by G_CUJ46601__46__1 [CUJ46601.1].
- L-Fuculose 1-phosphate <=> Dihydroxyacetone phosphate + L-Lactaldehyde in the cytoplasm. L-fuculose 1-phosphate aldolase (EC 4.1.2.17), encoded by G_CUJ24744__46__1 [CUJ24744.1].
- H+ + L-Lactaldehyde + NADH <=> NAD+ + (S)-Propane-1,2-diol in the cytoplasm. Lacaldehyde reductase (S-propane-1,2-diol forming) (EC 1.1.1.77), encoded by G_CUJ69502__46__1 [CUJ69502.1].
- NAD+ + L-Lactaldehyde + H2O => 2 H+ + L-Lactate + NADH in the cytoplasm. Lactaldehyde dehydrogenase (EC 1.2.1.22), encoded by G_CUJ60265__46__1 [CUJ60265.1] or G_CUJ32423__46__1 [CUJ32423.1] or G_CUJ32423__46__1 [CUJ32423.1] or G_CUJ32423__46__1 [CUJ32423.1] or G_CUI63827__46__1 [CUI63827.1] or G_CUJ72646__46__1 [CUJ72646.1] or G_CUJ27686__46__1 [CUJ27686.1] or G_CUJ69496__46__1 [CUJ69496.1].
- 2-dehydro-3-deoxy-L-rhamnonate <=> L-Lactaldehyde + Pyruvate in the cytoplasm. 2-keto-3-deoxy-L-rhamnonate aldolase, encoded by G_CUI53015__46__1 [CUI53015.1].
- H+ + L-Lactaldehyde + NADPH => NADP+ + (S)-Propane-1,2-diol in the cytoplasm. Lacaldehyde reductase (S-propane-1,2-diol forming), encoded by G_CUJ14654__46__1 [CUJ14654.1] or G_CUJ10008__46__1 [CUJ10008.1].
- Methylisocitrate <=> Succinate + Pyruvate in the cytoplasm. Methylisocitrate lyase (EC 4.1.3.30), encoded by G_CUI66232__46__1 [CUI66232.1] or G_CUI66232__46__1 [CUI66232.1].
- 2-dehydro-3-deoxy-D-arabinonate <=> Pyruvate + Glycolaldehyde in the cytoplasm. 2-dehydro-3-deoxy-D-arabinonate Aldolase, encoded by G_CUJ61702__46__1 [CUJ61702.1].
- 2-Dehydro-3-deoxy-D-galactonate 6-phosphate <=> Glyceraldehyde 3-phosphate + Pyruvate in the cytoplasm. 2-dehydro-3-deoxy-6-phosphogalactonate aldolase (EC 4.1.2.21, 4.1.2.55), encoded by G_CUJ27467__46__1 [CUJ27467.1].
- Glyceraldehyde 3-phosphate + H2O => D-Glyceraldehyde + Phosphate in the cytoplasm. Glyceraldehyde-3-phosphate phosphatase, encoded by G_CUI95831__46__1 [CUI95831.1].
- D-Glyceraldehyde + H+ + NADH <=> NAD+ + Glycerol in the cytoplasm. Alcohol dehydrogenase (glycerol) (EC 1.1.1.72, 1.1.1.21), encoded by G_CUJ14654__46__1 [CUJ14654.1].
- ATP + Glycerol => H+ + Glycerol 3-phosphate + ADP in the cytoplasm. Glycerol kinase (EC 2.7.1.30), encoded by G_CUJ29494__46__1 [CUJ29494.1] or G_CUI49953__46__1 [CUI49953.1].
- Glycerol 3-phosphate + H2O => Phosphate + Glycerol in the cytoplasm. Glycerol-3-phosphatase (EC 3.1.3.2, 3.1.3.21), encoded by G_CUJ46601__46__1 [CUJ46601.1].
- NAD+ + Glycerol => H+ + Dihydroxyacetone + NADH in the cytoplasm. Glycerol dehydrogenase (EC 1.1.1.6), encoded by G_CUJ45004__46__1 [CUJ45004.1].
- Propanoyl-CoA + Succinate => Propionate (n-C3:0) + Succinyl-CoA in the cytoplasm. Propanoyl-CoA: succinate CoA-transferase (EC 2.8.3.1), encoded by G_CUJ16639__46__1 [CUJ16639.1].
- ATP + Propionate (n-C3:0) + CoA => ADP + Phosphate + Propanoyl-CoA in the cytoplasm. Acetate-CoA ligase (ADP-forming) (EC 6.2.1.13), encoded by G_CUI66990__46__1 [CUI66990.1] or G_CUI67044__46__1 [CUI67044.1].
- Phosphate + Propanoyl-CoA => Propanoyl phosphate + CoA in the cytoplasm. Phosphate acetyltransferase (EC 2.3.1.8, 2.3.1.222), encoded by G_CUI92170__46__1 [CUI92170.1] or G_CUJ12886__46__1 [CUJ12886.1].
- Propanoyl phosphate + ADP <=> ATP + Propionate (n-C3:0) in the cytoplasm. Propionate kinase (EC 2.7.2.15), encoded by G_CUJ12825__46__1 [CUJ12825.1].
- Propanoyl-CoA + NADP+ <=> H+ + NADPH + Propenoyl-CoA in the cytoplasm. Propanoyl-CoA:NADP+ 2-oxidoreductase (EC 1.3.1.-, 1.3.1.84), encoded by G_CUJ14654__46__1 [CUJ14654.1].
- Propanoyl-CoA + H2O + Oxaloacetate => H+ + 2-Methylcitrate + CoA in the cytoplasm. 2-methylcitrate synthase (EC 2.3.3.5), encoded by G_CUI66255__46__1 [CUI66255.1].
- 2-Methylcitrate => Cis-2-Methylaconitate + H2O in the cytoplasm. 2-methylcitrate dehydratase (EC 4.2.1.79), encoded by G_CUI66275__46__1 [CUI66275.1].
- Cis-2-Methylaconitate + H2O <=> Methylisocitrate in the cytoplasm. 2-methylisocitrate dehydratase (EC 4.2.1.99), encoded by G_CUI66275__46__1 [CUI66275.1] or G_CUI82865__46__1 [CUI82865.1] or G_CUI82865__46__1 [CUI82865.1].
- D-Mannonate => 2-Dehydro-3-deoxy-D-gluconate + H2O in the cytoplasm. D-mannonate hydrolyase (EC 4.2.1.8), encoded by G_CUJ30052__46__1 [CUJ30052.1].
- 2-Dehydro-3-deoxy-D-gluconate + ATP => H+ + ADP + 2-Dehydro-3-deoxy-D-gluconate 6-phosphate in the cytoplasm. 2-dehydro-3-deoxygluconokinase (EC 2.7.1.45, 2.7.1.178), encoded by G_CUJ34316__46__1 [CUJ34316.1].
- D-Mannose 1-phosphate <=> D-Mannose 6-phosphate in the cytoplasm. Phosphomannomutase (EC 5.4.2.8), encoded by G_CUJ45886__46__1 [CUJ45886.1] or G_CUI79348__46__1 [CUI79348.1].
- D-Mannose 6-phosphate <=> D-Fructose 6-phosphate in the cytoplasm. Mannose-6-phosphate isomerase (EC 5.3.1.8), encoded by G_CUJ73192__46__1 [CUJ73192.1] or G_CUJ45957__46__1 [CUJ45957.1].
- NAD+ + D-Sorbitol 6-phosphate <=> H+ + D-Fructose 6-phosphate + NADH in the cytoplasm. Sorbitol-6-phosphate dehydrogenase (EC 1.1.1.140), encoded by G_CUJ45049__46__1 [CUJ45049.1].
- Allulose 6-phosphate <=> D-Fructose 6-phosphate in the cytoplasm. Allulose 6-phosphate epimerase (EC 5.1.3.-), encoded by G_CUJ32296__46__1 [CUJ32296.1].
- H2O + D-Fructose 6-phosphate => D-Fructose + Phosphate in the cytoplasm. D-fructose 6-phosphate phosphatase, encoded by G_CUI95831__46__1 [CUI95831.1].
- D-Glucose <=> D-Fructose in the cytoplasm. Xylose isomerase (EC 5.3.1.5), no gene assigned.
- D-Fructose + ATP => H+ + ADP + D-Fructose 6-phosphate in the cytoplasm. Hexokinase (D-fructose:ATP) (EC 2.7.1.1, 2.7.1.4), no gene assigned.
- H2O + D-Mannose 6-phosphate => Phosphate + D-Mannose in the cytoplasm. Mannose 6-phosphate phosphatase, encoded by G_CUI95831__46__1 [CUI95831.1].
- UDPglucose <=> UDPgalactose in the cytoplasm. UDPglucose 4-epimerase (EC 5.1.3.2), encoded by G_CUJ45856__46__1 [CUJ45856.1] or G_CUI79072__46__1 [CUI79072.1] or G_CUJ27706__46__1 [CUJ27706.1].
- 2-Phosphoglycolate + H2O => Glycolate + Phosphate in the cytoplasm. Phosphoglycolate phosphatase (EC 3.1.3.18), encoded by G_CUJ32315__46__1 [CUJ32315.1].
- Glycolate + 2-Demethylmenaquinone 8 => Glyoxylate + 2-Demethylmenaquinol 8 in the cytoplasm. Glycolate oxidase, encoded by G_CUI61379__46__1 [CUI61379.1] and G_CUI61418__46__1 [CUI61418.1] and G_CUI61403__46__1 [CUI61403.1].
- Glycolate + Ubiquinone-8 => Glyoxylate + Ubiquinol-8 in the cytoplasm. Glycolate oxidase, encoded by G_CUI61379__46__1 [CUI61379.1] and G_CUI61418__46__1 [CUI61418.1] and G_CUI61403__46__1 [CUI61403.1].
- Adenosine + H2O => D-Ribose + Adenine in the cytoplasm. Adenosine hydrolase (EC 3.2.2.8, 3.2.2.7, 3.2.2.1), encoded by G_CUJ25870__46__1 [CUJ25870.1].
- D-Glucose 1-phosphate <=> D-Glucose 6-phosphate in the cytoplasm. Phosphoglucomutase (EC 5.4.2.2, 5.4.2.8, 5.4.2.5), encoded by G_CUJ45886__46__1 [CUJ45886.1] or G_CUI79348__46__1 [CUI79348.1].
- D-Fructose 1-phosphate + ATP => H+ + ADP + D-Fructose 1,6-bisphosphate in the cytoplasm. Fructose-1-phosphate kinase (EC 2.7.1.56), no gene assigned.
- H2O + Alpha,alpha'-Trehalose 6-phosphate => Phosphate + Trehalose in the cytoplasm. Trehalose-phosphatase (EC 3.1.3.12), encoded by G_CUJ12825__46__1 [CUJ12825.1].
- H+ + 2,5-diketo-D-gluconate + NADPH => 2-Dehydro-L-gulonate + NADP+ in the cytoplasm. 2,5-diketo-D-gluconate reductase, encoded by G_CUI73085__46__1 [CUI73085.1] or G_CUJ73089__46__1 [CUJ73089.1].
- H+ + 2-Dehydro-L-gulonate + NADPH => D-Gluconate + NADP+ in the cytoplasm. 2-Dehydro-L-gulonate reductase to gluconate (NADPH), encoded by G_CUI41633__46__1 [CUI41633.1].
- ATP + D-Gluconate => H+ + ADP + 6-Phospho-D-gluconate in the cytoplasm. Gluconokinase (EC 2.7.1.12), no gene assigned.
- 6-Phospho-D-gluconate + H2O => Phosphate + D-Gluconate in the cytoplasm. Phosphogluconate phosphatase, encoded by G_CUJ59073__46__1 [CUJ59073.1].
- NAD+ + D-Gluconate <=> H+ + 5-Dehydro-D-gluconate + NADH in the cytoplasm. 5-keto-D-gluconate 5-reductase, encoded by G_CUJ47100__46__1 [CUJ47100.1] or G_CUJ52197__46__1 [CUJ52197.1].
- H+ + 5-Dehydro-D-gluconate + NADPH => D-Gluconate + NADP+ in the cytoplasm. 5-dehydro-D-gluconate reductase (EC 1.1.1.69), encoded by G_CUJ47100__46__1 [CUJ47100.1].
- H+ + 5-Dehydro-D-gluconate + NADPH => L-Idonate + NADP+ in the cytoplasm. L-indonate 5-dehydrogenase (NADP) (EC 1.1.1.264), encoded by G_CUJ30111__46__1 [CUJ30111.1].
- H+ + 5-Dehydro-D-gluconate + NADH <=> L-Idonate + NAD+ in the cytoplasm. L-idonate 5-dehydrogenase (EC 1.1.1.264, 1.1.1.366), encoded by G_CUJ30111__46__1 [CUJ30111.1].
- H+ + 2-Dehydro-L-gulonate + NADH => NAD+ + D-Gluconate in the cytoplasm. 2-Dehydro-L-gulonate reductase to gluconate (NADH), encoded by G_CUI41633__46__1 [CUI41633.1].
- H+ + 2-Dehydro-L-gulonate + NADPH => L-Idonate + NADP+ in the cytoplasm. 2-dehydro-L-gulonate reductase (NADPH), encoded by G_CUI41633__46__1 [CUI41633.1].
- H+ + 2-Dehydro-L-gulonate + NADH => L-Idonate + NAD+ in the cytoplasm. 2-dehydro-L-gulonate reductase (NADH), encoded by G_CUI41633__46__1 [CUI41633.1].
- L-Arabinose <=> L-Ribulose in the cytoplasm. L-arabinose isomerase (EC 5.3.1.4, 5.3.1.5), no gene assigned.
- ATP + L-Ribulose => H+ + ADP + L-Ribulose 5-phosphate in the cytoplasm. L-ribulokinase (L-ribulose) (EC 2.7.1.16), no gene assigned.
- L-Ribulose 5-phosphate <=> D-Xylulose 5-phosphate in the cytoplasm. L-ribulose-phosphate 4-epimerase (EC 5.1.3.4), encoded by G_CUJ21382__46__1 [CUJ21382.1].
- L-ascorbate-6-phosphate + H2O => 3-keto-L-gulonate-6-phosphate + H+ in the cytoplasm. L-ascorbate 6-phosphate lactonase (EC 3.1.1.-), no gene assigned.
- 3-keto-L-gulonate-6-phosphate + H+ => L-Xylulose 5-phosphate + CO2 in the cytoplasm. 3-keto-L-gulonate 6-phosphate decarboxylase (EC 4.1.1.85), no gene assigned.
- L-Xylulose 5-phosphate => L-Ribulose 5-phosphate in the cytoplasm. L-xylulose 5-phosphate 3-epimerase (EC 5.-.-.-, 5.1.3.22), no gene assigned.
- H2O + 2-Hydroxy-6-oxonona-2,4-diene-1,9-dioate => H+ + Succinate + 2-Oxopent-4-enoate in the cytoplasm. 2-hydroxy-6-ketonona-2,4-dienedioic acid hydrolase (EC 3.7.1.14), encoded by G_CUJ25529__46__1 [CUJ25529.1].
- H2O + 2-Oxopent-4-enoate => 4-Hydroxy-2-oxopentanoate in the cytoplasm. 2-oxopent-4-enoate hydratase (EC 4.2.1.80), encoded by G_CUJ42941__46__1 [CUJ42941.1] or G_CUI52957__46__1 [CUI52957.1].
- 2(alpha-D-Mannosyl-6-phosphate)-D-glycerate + H2O => (R)-Glycerate + D-Mannose 6-phosphate in the cytoplasm. 2-O-alpha-mannosyl-6-phosphate-D-glycerate hydrolase (EC 3.2.1.170), encoded by G_CUI77361__46__1 [CUI77361.1].
- H+ + 2-Hydroxy-3-oxopropanoate + NADH <=> NAD+ + (R)-Glycerate in the cytoplasm. Tartronate semialdehyde reductase (EC 1.1.1.60), encoded by G_CUJ65436__46__1 [CUJ65436.1].
- N-Acetyl-D-mannosamine 6-phosphate <=> N-Acetyl-D-glucosamine 6-phosphate in the cytoplasm. N-acetylmannosamine 6-phosphate epimerase (EC 5.1.3.9), encoded by G_CUJ31293__46__1 [CUJ31293.1].
- N-Acetyl-D-glucosamine 6-phosphate + H2O => Acetate + D-Glucosamine 6-phosphate in the cytoplasm. N-acetylglucosamine-6-phosphate deacetylase (EC 3.5.1.25), no gene assigned.
- H2O + D-Glucosamine 6-phosphate => Ammonium + D-Fructose 6-phosphate in the cytoplasm. Glucosamine-6-phosphate deaminase (EC 3.5.99.6), no gene assigned.
- 2-Oxoglutarate + O2 + Taurine => H+ + Sulfite + Aminoacetaldehyde + Succinate + CO2 in the cytoplasm. Taurine dioxygenase (EC 1.14.11.17), encoded by G_CUJ69239__46__1 [CUJ69239.1].
- H2O + Maltotriose => Maltose + D-Glucose in the cytoplasm. Maltodextrin glucosidase (maltotriose) (EC 3.2.1.20), encoded by G_CUJ36328__46__1 [CUJ36328.1].
- Acetyl-CoA + D-Glucose <=> 6-Acetyl-D-glucose + CoA in the cytoplasm. D-glucose O-acetyltransferase (EC 2.3.1.79), encoded by G_CUJ05183__46__1 [CUJ05183.1].
- Maltose + Maltopentaose => D-Glucose + Maltohexaose in the cytoplasm. Amylomaltase (maltopentaose) (EC 2.4.1.25), encoded by G_CUI58377__46__1 [CUI58377.1].
- Maltohexaose + H2O => D-Glucose + Maltopentaose in the cytoplasm. Maltodextrin glucosidase (maltohexaose) (EC 3.2.1.20), encoded by G_CUJ36328__46__1 [CUJ36328.1].
- Maltopentaose + H2O => D-Glucose + Maltotetraose in the cytoplasm. Maltodextrin glucosidase (maltopentaose) (EC 3.2.1.20, 3.2.1.74), encoded by G_CUJ36328__46__1 [CUJ36328.1].
- Maltose + Maltotetraose => D-Glucose + Maltopentaose in the cytoplasm. Amylomaltase (maltotetraose) (EC 2.4.1.25), encoded by G_CUI58377__46__1 [CUI58377.1].
- Maltose + Maltohexaose => D-Glucose + Maltoheptaose in the cytoplasm. Amylomaltase (maltohexaose) (EC 2.4.1.25), encoded by G_CUI58377__46__1 [CUI58377.1].
- H2O + Maltoheptaose => D-Glucose + Maltohexaose in the cytoplasm. Maltodextrin glucosidase (maltoheptaose) (EC 3.2.1.20), encoded by G_CUJ36328__46__1 [CUJ36328.1].
- Maltose + Maltotriose => D-Glucose + Maltotetraose in the cytoplasm. Amylomaltase (maltotriose) (EC 2.4.1.25), encoded by G_CUI58377__46__1 [CUI58377.1].
- Acetyl-CoA + Maltose <=> Acetyl-maltose + CoA in the cytoplasm. Maltose O-acetyltransferase (EC 2.3.1.79), encoded by G_CUJ05183__46__1 [CUJ05183.1].
- N-Acetylneuraminate => N-Acetyl-D-mannosamine + Pyruvate in the cytoplasm. N-Acetylneuraminate lyase (EC 4.1.3.3), encoded by G_CUJ61702__46__1 [CUJ61702.1].
- NAD+ + D-Malate => Pyruvate + NADH + CO2 in the cytoplasm. Malate decarboxylating oxidoreductase (decarboxylating) (EC 1.1.1.83), encoded by G_CUJ67122__46__1 [CUJ67122.1].
- H2O + UDPgalactose => Alpha-D-Galactose 1-phosphate + 2 H+ + UMP in the periplasm. UDPgalactose pyrophosphohydrolase (EC 3.6.1.45), encoded by G_CUJ70048__46__1 [CUJ70048.1].
- H2O + UDP-N-acetyl-D-glucosamine => 2 H+ + N-Acetyl-D-glucosamine 1-phosphate + UMP in the periplasm. UDP-N-acetyl-D-glucosamine pyrophosphohydrolase (periplasm) (EC 3.6.1.45), encoded by G_CUJ70048__46__1 [CUJ70048.1].
- H2O + UDP-N-acetyl-D-galactosamine => 2 H+ + N-Acetyl-D-galactosamine 1-phosphate + UMP in the periplasm. UDP-N-acetyl-D-galactosamine pyrophosphohydrolase (periplasm) (EC 3.6.1.45), encoded by G_CUJ70048__46__1 [CUJ70048.1].
- H2O + UDP-D-glucuronate => 2 H+ + D-Glucuronate 1-phosphate + UMP in the periplasm. UDP-D-glucuronate pyrophosphohydrolase (periplasm), encoded by G_CUJ70048__46__1 [CUJ70048.1].
- Alpha-D-Ribose 1-phosphate + ATP => H+ + D-Ribose 1,5-bisphosphate + ADP in the cytoplasm. Ribose 1-phosphokinase, no gene assigned.
- ATP + 3-Dehydro-L-gulonate => 3-keto-L-gulonate-6-phosphate + H+ + ADP in the cytoplasm. 3-keto-L-gulonate kinase (EC 2.7.1.53), encoded by G_CUJ29494__46__1 [CUJ29494.1].
- D-Allose + ATP => H+ + ADP + D-Allose 6-phosphate in the cytoplasm. Allose kinase (EC 2.7.1.55), encoded by G_CUJ36027__46__1 [CUJ36027.1].
- D-Allose 6-phosphate <=> Allulose 6-phosphate in the cytoplasm. Allose 6-phosphate isomerase (EC 5.3.1.6), encoded by G_CUJ53912__46__1 [CUJ53912.1].
- H+ + (S)-Methylmalonyl-CoA => Propanoyl-CoA + CO2 in the cytoplasm. Methylmalonyl-CoA decarboxylase (EC 4.1.1.9, 4.1.1.41), encoded by G_CUJ17570__46__1 [CUJ17570.1].
- H2O + Glycerol 2-phosphate => Glycerol + Phosphate in the periplasm. Glycerol 2-phosphate phosphatase (periplasmic) (EC 3.1.3.19), encoded by G_CUI62956__46__1 [CUI62956.1].
- NADP+ + H2O + Propanal => 2 H+ + Propionate (n-C3:0) + NADPH in the cytoplasm. Aldehyde dehydrogenase (propanal, NADP), encoded by G_CUI57668__46__1 [CUI57668.1] or G_CUI76794__46__1 [CUI76794.1] or G_CUJ32423__46__1 [CUJ32423.1] or G_CUJ32423__46__1 [CUJ32423.1] or G_CUJ32423__46__1 [CUJ32423.1] or G_CUI63827__46__1 [CUI63827.1] or G_CUJ72646__46__1 [CUJ72646.1] or G_CUJ22102__46__1 [CUJ22102.1] or G_CUJ27686__46__1 [CUJ27686.1] or G_CUJ69496__46__1 [CUJ69496.1].
- 2-Oxobutanoate + CoA => Propanoyl-CoA + Formate in the cytoplasm. 2-Oxobutanoate formate lyase (EC 2.3.1.54), no gene assigned.
- Oxalate + Formyl-CoA(4-) <=> Oxalyl-CoA + Formate in the cytoplasm. Formyl-CoA Transferase (EC 2.8.3.16), encoded by G_CUJ31246__46__1 [CUJ31246.1].
- H+ + Oxalyl-CoA => Formyl-CoA(4-) + CO2 in the cytoplasm. Oxalyl-CoA decarboxylase (EC 4.1.1.8), encoded by G_CUJ36573__46__1 [CUJ36573.1].
- 6-Phospho-beta-D-glucosyl-(1,4)-D-glucose + H2O => D-Glucose + D-Glucose 6-phosphate in the cytoplasm. 6-phospho-beta-glucosidase, no gene assigned.
- D-tartrate => H2O + Oxaloacetate in the cytoplasm. D(-)-tartrate dehydratase (EC 4.2.1.81), encoded by G_CUJ35504__46__1 [CUJ35504.1].
- NAD+ + L-Galactonate => H+ + D-Tagaturonate + NADH in the cytoplasm. L-galactonate oxidoreductase (EC 1.1.1.), encoded by G_CUJ14654__46__1 [CUJ14654.1] or G_CUJ30111__46__1 [CUJ30111.1] or G_CUJ10008__46__1 [CUJ10008.1].
- ATP + L-Xylulose => H+ + L-Xylulose 5-phosphate + ADP in the cytoplasm. L-xylulokinase (EC 2.7.1.53), encoded by G_CUJ29494__46__1 [CUJ29494.1].
- Cyclic diguanosine monophosphate + H2O => H+ + 5-Phosphoguanylyl(3->5)guanosine in the cytoplasm. 3,5-cyclic-nucleotide phosphodiesterase, encoded by G_CUI81375__46__1 [CUI81375.1] or G_CUJ21074__46__1 [CUJ21074.1] or G_CUI70662__46__1 [CUI70662.1] or G_CUJ28957__46__1 [CUJ28957.1].
- NAD+ + Phenylacetaldehyde + H2O <=> 2 H+ + Phenylacetic acid + NADH in the cytoplasm. Aldehyde dehydrogenase (phenylacetaldehyde, NAD) (EC 1.2.1.5, 1.2.1.39), encoded by G_CUJ67026__46__1 [CUJ67026.1].
- Phenylacetic acid + ATP + CoA => Phenylacetyl-CoA + Diphosphate + AMP in the cytoplasm. Phenylacetate-CoA ligase (EC 6.2.1.30), encoded by G_CUI63768__46__1 [CUI63768.1].
- Phenylacetyl-CoA + H2O => H+ + Phenylacetic acid + CoA in the cytoplasm. Phenylacetyl-CoA thioesterase, encoded by G_CUI63786__46__1 [CUI63786.1].
- H+ + Phenylacetyl-CoA + O2 + NADPH => NADP+ + H2O + Ring 1,2-epoxyphenylacetyl-CoA in the cytoplasm. Ring 1,2-phenylacetyl-CoA epoxidase (NADPH), encoded by G_CUI63908__46__1 [CUI63908.1].
- Ring 1,2-epoxyphenylacetyl-CoA <=> 2-oxepin-2(3H)-ylideneacetyl-CoA in the cytoplasm. Ring 1,2-epoxyphenylacetyl-CoA isomerase (oxepin-CoA forming), encoded by G_CUI63808__46__1 [CUI63808.1].
- NADP+ + 2 H2O + 2-oxepin-2(3H)-ylideneacetyl-CoA => 2 H+ + 3-oxo-5,6-dehydrosuberyl-CoA + NADPH in the cytoplasm. Oxepin-CoA hydrolase/ 3-oxo-5,6-dehydrosuberyl-CoA semialdehyde dehydrogenase (NADP+), encoded by G_CUJ45788__46__1 [CUJ45788.1].
- 3-oxo-5,6-dehydrosuberyl-CoA + CoA => Acetyl-CoA + 2,3-dehydroadipyl-CoA in the cytoplasm. 3-oxo-5,6-dehydrosuberyl-CoA thiolase (EC 2.3.1.223), encoded by G_CUI63808__46__1 [CUI63808.1] and G_CUI51979__46__1 [CUI51979.1].
- H2O + 2,3-dehydroadipyl-CoA <=> (3S)-3-Hydroxyadipyl-CoA in the cytoplasm. 2,3-dehydroadipyl-CoA hydratase (EC 4.2.1.17), encoded by G_CUJ31326__46__1 [CUJ31326.1] or G_CUJ31311__46__1 [CUJ31311.1] or G_CUJ75203__46__1 [CUJ75203.1] or G_CUJ35516__46__1 [CUJ35516.1] or G_CUJ35226__46__1 [CUJ35226.1] or G_CUJ21215__46__1 [CUJ21215.1] or G_CUJ41888__46__1 [CUJ41888.1] or G_CUI98012__46__1 [CUI98012.1] or G_CUI48491__46__1 [CUI48491.1] or G_CUJ46202__46__1 [CUJ46202.1] or G_CUJ46436__46__1 [CUJ46436.1] or G_CUJ14707__46__1 [CUJ14707.1].
- NAD+ + (3S)-3-Hydroxyadipyl-CoA <=> H+ + 3-Oxoadipyl-CoA + NADH in the cytoplasm. 3-hydroxyadipyl-CoA dehydrogenase (NAD+) (EC 1.1.1.35, 1.1.1.157), encoded by G_CUJ45036__46__1 [CUJ45036.1] or G_CUJ25651__46__1 [CUJ25651.1] or G_CUJ31230__46__1 [CUJ31230.1] or G_CUJ21006__46__1 [CUJ21006.1] or G_CUJ46228__46__1 [CUJ46228.1] or G_CUJ16790__46__1 [CUJ16790.1].
- Acetyl-CoA + Acetoacetate => Acetate + Acetoacetyl-CoA in the cytoplasm. Acetyl-CoA:acetoacetyl-CoA transferase (EC 2.8.3.9, 2.8.3.8), encoded by G_CUI66799__46__1 [CUI66799.1] and G_CUI66778__46__1 [CUI66778.1].
- Acetyl-CoA + Butyrate (n-C4:0) => Acetate + Butanoyl-CoA in the cytoplasm. Acetyl-CoA:butyrate-CoA transferase (EC 2.8.3.8), encoded by G_CUI66799__46__1 [CUI66799.1] and G_CUI66778__46__1 [CUI66778.1].
- Acetyl-CoA + Hexanoate (n-C6:0) => Acetate + Hexanoyl-CoA (n-C6:0CoA) in the cytoplasm. Acetyl-CoA:hexanoate-CoA transferase (EC 2.8.3.8), encoded by G_CUI66799__46__1 [CUI66799.1] and G_CUI66778__46__1 [CUI66778.1].
- D-Xylonate <=> H2O + 2-dehydro-3-deoxy-D-arabinonate in the cytoplasm. D-xylonate dehydratase, encoded by G_CUJ65640__46__1 [CUJ65640.1].
- 1-O-methyl-Beta-D-glucuronate + H2O => D-Glucuronate + Methanol in the cytoplasm. 1-O-Methyl-Beta-D-glucuronidase, no gene assigned.
- D-Glucuronate <=> D-Fructuronate in the cytoplasm. Glucuronate isomerase (D-glucuronate) (EC 5.3.1.12), no gene assigned.
- NAD+ + D-Mannonate <=> H+ + D-Fructuronate + NADH in the cytoplasm. Mannonate oxidoreductase (EC 1.1.1.57), encoded by G_CUJ30037__46__1 [CUJ30037.1] or G_CUI77068__46__1 [CUI77068.1].
- O2 + Myo-Inositol <=> H+ + D-Glucuronate + H2O in the cytoplasm. Myo-Inositol:oxygen oxidoreductase (EC 1.13.99.1), no gene assigned.
- Glycerol 2-phosphate + H2O => Phosphate + Glycerol in the cytoplasm. Glycerol-2-phosphate phosphatase (EC 3.1.3.19), encoded by G_CUJ62184__46__1 [CUJ62184.1].
- NAD+ + Cholate c => H+ + 3?,12?-dihydroxy-7-oxo-5?-cholan-24-oate + NADH in the cytoplasm. 7-?-hydroxysteroid dehydrogenase, encoded by G_CUJ25888__46__1 [CUJ25888.1].
- Phenylhydantoin + H2O => Phenylureidoacetic acid in the cytoplasm. Phenylhydantoinase, encoded by G_CUI82627__46__1 [CUI82627.1].
- 3,4-dihydroxyphenylacetyl-CoA + H2O => H+ + 3-4-Dihydroxyphenylacetate + CoA in the cytoplasm. Hydroxyphenylacetyl-CoA thioesterase, encoded by G_CUI63786__46__1 [CUI63786.1].
- Diacetylchitobiose-6-phosphate + H2O => Acetate + N-monoacetylchitobiose 6'-phosphate in the cytoplasm. Chito-oligosaccharide mono-deacetylase, encoded by G_CUI65918__46__1 [CUI65918.1] or G_CUJ56611__46__1 [CUJ56611.1].
- H+ + Curcumin + NADPH => NADP+ + Dihydrocurcumin in the cytoplasm. NADPH-dependent curcumin reductase, encoded by G_CUJ04605__46__1 [CUJ04605.1].
- H+ + NADPH + Dihydrocurcumin => NADP+ + Tetrahydrocurcumin in the cytoplasm. NADPH-dependent dihydrocurcumin reductase, encoded by G_CUJ04605__46__1 [CUJ04605.1].
- Sulpholactaldehyde + H+ + NADH => NAD+ + 2,3-Dihydroxypropane-1-sulfonate in the cytoplasm. 3-sulfolactaldehyde reductase, encoded by G_CUJ03079__46__1 [CUJ03079.1].
- L-rhamnonate <=> 2-dehydro-3-deoxy-L-rhamnonate + H2O in the cytoplasm. L-rhamnonate dehydratase, encoded by G_CUJ60221__46__1 [CUJ60221.1].
- NAD+ + 3-Hydroxypropanal + H2O => 2 H+ + NADH + 3-Hydroxypropanoate in the cytoplasm. 3-Hydroxypropanal Dehydrogenase, encoded by G_CUJ72646__46__1 [CUJ72646.1].
- FAD + Isovaleryl-CoA => FADH2 + 3-Methylbut-2-enoyl-CoA in the cytoplasm. 3-Methylbutanoyl-CoA:(acceptor) 2,3-oxidoreductase (EC 1.3.8.4, 1.3.8.7, 1.3.99.10), encoded by G_CUJ47990__46__1 [CUJ47990.1].
- H2O + 2-hydroxy-6-ketononatrienedioate => H+ + Fumarate + 2-Oxopent-4-enoate in the cytoplasm. 2-hydroxy-6-ketononotrienedioate hydrolase (EC 3.7.1.14), no gene assigned.
- 2 Reduced glutathione + 2-hydroxyethyldisulfide => 2 Mercaptoethanol + Oxidized glutathione in the cytoplasm. 2-hydroxyethyldisulfide reductase, encoded by G_CUJ03728__46__1 [CUJ03728.1].
- Methylphosphonic acid + ATP => ?-D-ribose-1-methylphosphonate-5-triphosphate + Adenine in the cytoplasm. ?-D-ribose 1-methylphosphonate 5-triphosphate synthase, encoded by G_CUJ13930__46__1 [CUJ13930.1].
- ?-D-ribose-1-methylphosphonate-5-triphosphate + H2O => H+ + ?-D-ribose-1-methylphosphonate 5-phosphate + Diphosphate in the cytoplasm. RPnTP hydrolase, encoded by G_CUJ14000__46__1 [CUJ14000.1].
- ?-D-ribose-1-methylphosphonate 5-phosphate => 5-phospho-?-D-ribose 1,2-cyclic phosphate + Methane in the cytoplasm. Carbon-phosphorous lyase, encoded by G_CUJ13947__46__1 [CUJ13947.1].
- H2O + 3-Phosphohydroxypyruvate => Phosphate + Hydroxypyruvate in the cytoplasm. 3-phosphohydroxypyruvate phosphatase, encoded by G_CUI64010__46__1 [CUI64010.1].
- H+ + Hydroxypyruvate + NADPH => NADP+ + (R)-Glycerate in the cytoplasm. Hydroxypyruvate reductase (NADPH) (EC 1.1.1.79, 1.1.1.81), encoded by G_CUJ68922__46__1 [CUJ68922.1] or G_CUJ32203__46__1 [CUJ32203.1] or G_CUJ30741__46__1 [CUJ30741.1] or G_CUJ30489__46__1 [CUJ30489.1] or G_CUJ65379__46__1 [CUJ65379.1] or G_CUJ20305__46__1 [CUJ20305.1] or G_CUJ41597__46__1 [CUJ41597.1] or G_CUI41633__46__1 [CUI41633.1] or G_CUI52646__46__1 [CUI52646.1] or G_CUI54221__46__1 [CUI54221.1].
- H+ + Hydroxypyruvate + NADH => NAD+ + (R)-Glycerate in the cytoplasm. Hydroxypyruvate reductase (NADH) (EC 1.1.1.26, 1.1.1.29, 1.1.1.81), encoded by G_CUJ68922__46__1 [CUJ68922.1] or G_CUJ32203__46__1 [CUJ32203.1] or G_CUJ30741__46__1 [CUJ30741.1] or G_CUJ30489__46__1 [CUJ30489.1] or G_CUJ65379__46__1 [CUJ65379.1] or G_CUJ20305__46__1 [CUJ20305.1] or G_CUJ41597__46__1 [CUJ41597.1] or G_CUI41633__46__1 [CUI41633.1] or G_CUI52646__46__1 [CUI52646.1] or G_CUI54221__46__1 [CUI54221.1].
- Hydroxypyruvate <=> 2-Hydroxy-3-oxopropanoate in the cytoplasm. Hydroxypyruvate isomerase (EC 5.3.1.22), encoded by G_CUJ24895__46__1 [CUJ24895.1] or G_CUJ24895__46__1 [CUJ24895.1].
- 2-hydroxycyclohepta-1,4,6-triene-1-carboxyl-CoA + H2O => 2-hydroxycyclohepta-1,4,6-triene-1-carboxylate + CoA in the cytoplasm. 2-hydroxycyclohepta-1,4,6-triene-1-carboxyl-CoA thioesterase, encoded by G_CUI66424__46__1 [CUI66424.1].
- H+ + O2 + 3-hydroxycinnamic acid + NADH => 2,3-dihydroxicinnamic acid + NAD+ + H2O in the cytoplasm. 3-hydroxycinnamate hydroxylase (EC 1.14.13.127), encoded by G_CUJ35807__46__1 [CUJ35807.1].
- H+ + O2 + 3-(3-hydroxy-phenyl)propionate + NADH => 3-(2,3-Dihydroxyphenyl)propanoate + NAD+ + H2O in the cytoplasm. 3-(3-hydroxy-phenyl)propionate hydroxylase (EC 1.14.13.127), encoded by G_CUJ35807__46__1 [CUJ35807.1].
- H+ + 3-Hydroxypropanal + NADPH <=> 1,3-Propanediol + NADP+ in the cytoplasm. 1,3-propanediol dehydrogenase, encoded by G_CUJ75763__46__1 [CUJ75763.1] or G_CUJ75803__46__1 [CUJ75803.1].
- D-Galactonate => H2O + 2-Dehydro-3-deoxy-D-galactonate in the cytoplasm. Galactonate dehydratase (EC 4.2.1.140, 4.2.1.6), encoded by G_CUJ27447__46__1 [CUJ27447.1].
- ATP + 2-Dehydro-3-deoxy-D-galactonate => H+ + ADP + 2-Dehydro-3-deoxy-D-galactonate 6-phosphate in the cytoplasm. 2-dehydro-3-deoxygalactonokinase (EC 2.7.1.58, 2.7.1.178), encoded by G_CUJ27491__46__1 [CUJ27491.1].
- H2O + UDPglucose => 2 H+ + D-Glucose 1-phosphate + UMP in the periplasm. UDPglucose pyrophosphohydrolase (EC 3.6.1.8, 3.6.1.45, 3.6.1.9), encoded by G_CUJ01964__46__1 [CUJ01964.1].
- H+ + 2,5-diketo-D-gluconate + NADH => NAD+ + 5-Dehydro-D-gluconate in the cytoplasm. 2,5-diketo-D-gluconate reductase (NADH), encoded by G_CUI41633__46__1 [CUI41633.1].
- D-Galactarate => 5-Dehydro-4-deoxy-D-glucarate + H2O in the cytoplasm. Galactarate dehydratase (EC 4.2.1.42), encoded by G_CUJ44071__46__1 [CUJ44071.1].
- 5-Dehydro-4-deoxy-D-glucarate => 2-Hydroxy-3-oxopropanoate + Pyruvate in the cytoplasm. 5-dehydro-4-deoxyglucarate aldolase (EC 4.1.2.20), encoded by G_CUI52511__46__1 [CUI52511.1].
- H+ + 2,5-diketo-D-gluconate + NADPH => NADP+ + 5-Dehydro-D-gluconate in the cytoplasm. 2,5-diketo-D-gluconate reductase (NADPH) (EC 1.1.1.215), encoded by G_CUI41633__46__1 [CUI41633.1].
- NAD+ + Galactitol 1-phosphate <=> H+ + D-Tagatose 6-phosphate + NADH in the cytoplasm. Galactitol-1-phosphate dehydrogenase (EC 1.1.1.251), encoded by G_CUJ30111__46__1 [CUJ30111.1].
- D-Altronate => 2-Dehydro-3-deoxy-D-gluconate + H2O in the cytoplasm. Altronate hydrolase (EC 4.2.1.7), encoded by G_CUJ44071__46__1 [CUJ44071.1].
- H+ + O2 + Phenylpropanoate + NADH => NAD+ + Cis-3-(3-carboxyethyl)-3,5-cyclohexadiene-1,2-diol in the cytoplasm. Phenylpropanoate Dioxygenase (EC 1.14.12.19), encoded by G_CUJ34490__46__1 [CUJ34490.1] and G_CUJ75155__46__1 [CUJ75155.1] and G_CUJ42915__46__1 [CUJ42915.1].
- NAD+ + Cis-3-(3-carboxyethyl)-3,5-cyclohexadiene-1,2-diol => H+ + 3-(2,3-Dihydroxyphenyl)propanoate + NADH in the cytoplasm. 2,3-dihydroxyphenylpropionate dehydrogenase (EC 1.3.1.87), encoded by G_CUJ25888__46__1 [CUJ25888.1].
- H+ + O2 + Trans-Cinnamate + NADH => NAD+ + Cis-3-(3-carboxyethenyl)-3,5-cyclohexadiene-1,2-diol in the cytoplasm. Cinnamate dioxygenase (EC 1.14.12.19), encoded by G_CUJ34490__46__1 [CUJ34490.1] and G_CUJ75155__46__1 [CUJ75155.1] and G_CUJ42915__46__1 [CUJ42915.1].
- NAD+ + Cis-3-(3-carboxyethenyl)-3,5-cyclohexadiene-1,2-diol => H+ + 2,3-dihydroxicinnamic acid + NADH in the cytoplasm. 2,3-dihydroxycinnamate dehydrogenase (EC 1.3.1.87), encoded by G_CUJ25888__46__1 [CUJ25888.1].
- 2 Deoxy D glucose 6 phosphate + H2O => Phosphate + 2 Deoxy D glucose in the cytoplasm. 2 deoxyglucose 6 phosphatase (EC 3.1.3.68), encoded by G_CUI95831__46__1 [CUI95831.1].
- D-Erythrose 4-phosphate + H2O => Phosphate + D-erythrose in the cytoplasm. Erythrose-4-phosphate phosphatase, encoded by G_CUI95831__46__1 [CUI95831.1].
- D-Ribulose 5-phosphate + H2O => D-Ribulose + Phosphate in the cytoplasm. Ribulose-5-Phosphate Phosphatase, encoded by G_CUI95831__46__1 [CUI95831.1].
- D-Fructose 1-phosphate + H2O => D-Fructose + Phosphate in the cytoplasm. D-fructose 1-phosphate phosphatase, encoded by G_CUI95831__46__1 [CUI95831.1].
- H+ + NADPH + D-Lactaldehyde => (R)-Propane-1,2-diol + NADP+ in the cytoplasm. Propane-1,2-diol:NADP+ 1-oxidoreductase (EC 1.1.1), encoded by G_CUI57668__46__1 [CUI57668.1].
- Gamma-glutamyl-gamma aminobutyric acid + H2O => L-Glutamate + 4-Aminobutanoate in the cytoplasm. Gamma-glutamyl-gamma-aminobutyric acid hydrolase (EC 3.5.1.94), no gene assigned.
- ATP + L-Glutamate + Putrescine => H+ + ADP + Phosphate + Gamma-glutamyl-putrescine in the cytoplasm. Gamma glutamyl putrescine synthase (EC 6.3.1.11), encoded by G_CUJ69483__46__1 [CUJ69483.1].
- O2 + Gamma-glutamyl-putrescine + H2O => Ammonium + Hydrogen peroxide + Gamma-glutamyl-gamma-butyraldehyde in the cytoplasm. Gamma glutamyl putrescine oxidase, encoded by G_CUJ60352__46__1 [CUJ60352.1].
- NADP+ + H2O + Gamma-glutamyl-gamma-butyraldehyde <=> Gamma-glutamyl-gamma aminobutyric acid + 2 H+ + NADPH in the cytoplasm. Gamma-glutamyl-gamma aminobutyric acid dehydrogenase (EC 1.2.1.-), encoded by G_CUJ60265__46__1 [CUJ60265.1] or G_CUJ32423__46__1 [CUJ32423.1] or G_CUJ32423__46__1 [CUJ32423.1] or G_CUJ32423__46__1 [CUJ32423.1] or G_CUI63827__46__1 [CUI63827.1] or G_CUJ72646__46__1 [CUJ72646.1] or G_CUJ27686__46__1 [CUJ27686.1] or G_CUJ69496__46__1 [CUJ69496.1].

Genes: G_CUJ73192__46__1, G_CUJ45957__46__1, G_CUJ35146__46__1, G_CUJ29494__46__1, G_CUI49953__46__1, G_CUJ45886__46__1, G_CUI79348__46__1, G_CUJ58120__46__1, G_CUI57668__46__1, G_CUJ31585__46__1, G_CUI76794__46__1, G_CUJ41478__46__1, G_CUJ69502__46__1, G_CUI52511__46__1, G_CUJ30052__46__1, G_CUJ34316__46__1, G_CUJ45856__46__1, G_CUI79072__46__1, G_CUJ27706__46__1, G_CUJ25888__46__1, G_CUJ14654__46__1, G_CUJ45049__46__1, G_CUI66799__46__1, G_CUI66778__46__1, G_CUJ14063__46__1, G_CUJ32315__46__1, G_CUJ25870__46__1, G_CUJ68922__46__1, G_CUJ32203__46__1, G_CUJ30741__46__1, G_CUJ30489__46__1, G_CUJ65379__46__1, G_CUJ20305__46__1, G_CUJ41597__46__1, G_CUI41633__46__1, G_CUI52646__46__1, G_CUI54221__46__1, G_CUJ12825__46__1, G_CUJ36328__46__1, G_CUI73085__46__1, G_CUJ73089__46__1, G_CUJ73891__46__1, G_CUI66990__46__1, G_CUI67044__46__1, G_CUJ42941__46__1, G_CUI52957__46__1, G_CUI66232__46__1, G_CUJ25529__46__1, G_CUI92170__46__1, G_CUJ12886__46__1, G_CUI77361__46__1, G_CUJ31293__46__1, G_CUJ69239__46__1, G_CUJ61702__46__1, G_CUJ60265__46__1, G_CUJ32423__46__1, G_CUI63827__46__1, G_CUJ72646__46__1, G_CUJ27686__46__1, G_CUJ69496__46__1, G_CUI63768__46__1, G_CUJ67122__46__1, G_CUJ65436__46__1, G_CUJ46601__46__1, G_CUJ70048__46__1, G_CUJ53912__46__1, G_CUJ36027__46__1, G_CUJ32296__46__1, G_CUJ17570__46__1, G_CUI66275__46__1, G_CUI62956__46__1, G_CUJ22102__46__1, G_CUJ60352__46__1, G_CUI82865__46__1, G_CUJ35504__46__1, G_CUJ30111__46__1, G_CUJ10008__46__1, G_CUI81375__46__1, G_CUJ21074__46__1, G_CUI70662__46__1, G_CUJ28957__46__1, G_CUI63808__46__1, G_CUJ45788__46__1, G_CUJ31326__46__1, G_CUJ31311__46__1, G_CUJ75203__46__1, G_CUJ35516__46__1, G_CUJ35226__46__1, G_CUJ21215__46__1, G_CUJ41888__46__1, G_CUI98012__46__1, G_CUI48491__46__1, G_CUJ46202__46__1, G_CUJ46436__46__1, G_CUJ14707__46__1, G_CUJ67026__46__1, G_CUJ65640__46__1, G_CUJ59073__46__1, G_CUJ62184__46__1, G_CUI82627__46__1, G_CUI63786__46__1, G_CUI65918__46__1, G_CUJ56611__46__1, G_CUJ47100__46__1, G_CUJ04605__46__1, G_CUI53015__46__1, G_CUJ52197__46__1, G_CUJ03079__46__1, G_CUJ13947__46__1, G_CUJ60221__46__1, G_CUJ14000__46__1, G_CUI63908__46__1, G_CUI51979__46__1, G_CUJ45036__46__1, G_CUJ25651__46__1, G_CUJ31230__46__1, G_CUJ21006__46__1, G_CUJ46228__46__1, G_CUJ16790__46__1, G_CUJ47990__46__1, G_CUJ31246__46__1, G_CUI66255__46__1, G_CUJ03728__46__1, G_CUI61379__46__1, G_CUI61418__46__1, G_CUI61403__46__1, G_CUJ13930__46__1, G_CUI64010__46__1, G_CUI66424__46__1, G_CUJ69483__46__1, G_CUJ24895__46__1, G_CUJ35807__46__1, G_CUJ24744__46__1, G_CUJ75763__46__1, G_CUJ75803__46__1, G_CUJ27447__46__1, G_CUJ01964__46__1, G_CUJ27491__46__1, G_CUJ27467__46__1, G_CUJ30037__46__1, G_CUI77068__46__1, G_CUI58377__46__1, G_CUJ05183__46__1, G_CUJ44071__46__1, G_CUJ34490__46__1, G_CUJ75155__46__1, G_CUJ42915__46__1, G_CUJ16639__46__1, G_CUI95831__46__1, G_CUI56858__46__1, G_CUJ36573__46__1, G_CUJ21382__46__1, G_CUJ45004__46__1